EMBL GEMs Enterococcus gilvus ATCC BAA 350: Glycine and Serine Metabolism
Organism: Enterococcus gilvus ATCC BAA 350
9 reactions and 13 genes.
The model file names no subsystems; reactions are grouped by the subsystem or pathway that their identifiers have in BiGG, VMH, KEGG or MetaCyc, so a group may be only a fragment of its pathway.

reaction | equation | compartment | EC | gene rule | PMID
DSERDHr: D-serine dehydrogenase | NADP+ + D-Serine ⇌ 2-Aminomalonate semialdehyde + H+ + NADPH | cytosol | - | WP_010779124.1 or EGCR1_RS08645 | -
LSERDHr: L-serine dehydrogenase | NADP+ + L-Serine ⇌ 2-Aminomalonate semialdehyde + H+ + NADPH | cytosol | 1.1.1.276 | WP_010779124.1 or EGCR1_RS08645 or WP_010780816.1 | -
GLYCK2: Glycerate kinase | ATP + (R)-Glycerate → D-Glycerate 2-phosphate + ADP + H+ | cytosol | 2.7.1.31 | WP_010778673.1 | -
PGCD: Phosphoglycerate dehydrogenase | 3-Phospho-D-glycerate + NAD+ → 3-Phosphohydroxypyruvate + H+ + NADH | cytosol | 1.1.1.95 | WP_010779348.1 or WP_010781265.1 or WP_010781995.1 | -
PSERT: Phosphoserine transaminase | 3-Phosphohydroxypyruvate + L-Glutamate → 2-Oxoglutarate + O-Phospho-L-serine | cytosol | 2.6.1.52 | WP_010779349.1 | -
PSP_L: Phosphoserine phosphatase (L-serine) | H2O + O-Phospho-L-serine → Phosphate + L-Serine | cytosol | 3.1.3.3 | EGCR1_RS09750 | -
GHMT2r: Glycine hydroxymethyltransferase, reversible | L-Serine + 5,6,7,8-Tetrahydrofolate ⇌ Glycine + H2O + 5,10-Methylenetetrahydrofolate | cytosol | 2.1.2.1 | WP_010780157.1 | -
GLYAT: Glycine C-acetyltransferase | Acetyl-CoA + Glycine ⇌ L-2-Amino-3-oxobutanoate + CoA | cytosol | 2.3.1.37 | WP_010781959.1 | -
SERD_L: L-serine deaminase | L-Serine → Ammonium + Pyruvate | cytosol | 4.3.1.19 | sdaAB and WP_010781349.1 | -